DNA replication - Streptococcus thermophilus S9
KEGG pathway sths03030
Organism: Streptococcus thermophilus S9 (Prokaryotes > Bacteria > Bacilli > Streptococcus)
Projected from a reference pathway through KEGG orthologs, so not all of it need apply to this organism.
Class: Genetic Information Processing > Replication and repair

## Genes
* AVT04_07010: DNA polymerase III subunit epsilon [K02342; EC 2.7.7.7]
* dnaE (AVT04_08855): DNA polymerase III subunit alpha [K02337; EC 2.7.7.7]
* polC (AVT04_04530): DNA polymerase III subunit alpha [K03763; EC 2.7.7.7]
* AVT04_08980: DNA polymerase III subunit gamma/tau [K02343; EC 2.7.7.7]
* AVT04_02450: DNA polymerase III subunit delta' [K02341; EC 2.7.7.7]
* AVT04_01335: DNA polymerase III subunit delta [K02340; EC 2.7.7.7]
* AVT04_04990: DNA polymerase III subunit beta [K02338; EC 2.7.7.7]
* AVT04_05140: replicative DNA helicase [K02314; EC 5.6.2.3]
* AVT04_07560: DNA primase [K02316; EC 2.7.7.101]
* AVT04_05855: single-stranded DNA-binding protein [K03111]
* AVT04_06310: single-stranded DNA-binding protein [K03111]
* AVT04_00610: ribonuclease HII [K03470; EC 3.1.26.4]
* AVT04_06250: ribonuclease HIII [K03471; EC 3.1.26.4]
* AVT04_06270: DNA polymerase I [K02335; EC 2.7.7.7]
* ligA (AVT04_07245): DNA ligase (NAD(+)) LigA [K01972; EC 6.5.1.2]
